One subsystem of Model Exported from COBRA Toolbox (duartetorreserick/Genome-scale_metabolic_reconstruction), a genome-scale metabolic model of an organism or community that the file does not name: 5 reactions and 65 genes.
The model file names no subsystems; reactions are grouped by the subsystem or pathway that their identifiers have in BiGG, VMH, KEGG or MetaCyc, so a group may be only a fragment of its pathway.

reaction | equation | compartment | EC | gene rule | PMID
ATP phosphohydrolase (protein-secreting) | H2O + ATP -> H+ + ADP + phosphate | cytosol | 3.6.1.15, 3.6.1.3 | G_PHVUL.010G116600 or G_PHVUL.003G146400 or G_PHVUL.003G172100 or G_PHVUL.003G194800 or G_PHVUL.003G210300 or G_PHVUL.003G256600 or G_PHVUL.009G167100 or G_PHVUL.009G159300 or G_PHVUL.009G048700 or G_PHVUL.009G048600 or G_PHVUL.009G139100 or G_PHVUL.005G042400 or G_PHVUL.005G131600 or G_PHVUL.005G069600 or G_PHVUL.011G084000 or G_PHVUL.011G054900 or G_PHVUL.011G136100 or G_PHVUL.011G043100 or G_PHVUL.011G174800 or G_PHVUL.008G044800 or G_PHVUL.008G290000 or G_PHVUL.008G016200 or G_PHVUL.008G044900 or G_PHVUL.004G024800 or G_PHVUL.004G025000 or G_PHVUL.004G024900 or G_PHVUL.004G024700 or G_PHVUL.004G102900 or G_PHVUL.004G103500 or G_PHVUL.007G106400 or G_PHVUL.007G076300 or G_PHVUL.001G075200 or G_PHVUL.006G145500 or G_PHVUL.006G220700 or G_PHVUL.006G127800 or G_PHVUL.006G115600 or G_PHVUL.006G000500 or G_PHVUL.002G161000 or G_PHVUL.002G294200 or G_PHVUL.002G116601 or G_PHVUL.002G165700 or G_PHVUL.002G166100 or G_PHVUL.002G166000 or G_PHVUL.002G165800 or G_PHVUL.001G099900 or G_PHVUL.001G100100 or G_PHVUL.002G084900 or G_PHVUL.002G120700 | -
ATP pyrophosphohydrolase | H2O + ATP -> H+ + AMP + diphosphate | cytosol | 3.6.1.8 | G_PHVUL.010G082100 or G_PHVUL.003G126800 or G_PHVUL.003G135600 or G_PHVUL.L000462 or G_PHVUL.009G231500 or G_PHVUL.005G165000 or G_PHVUL.011G067900 or G_PHVUL.011G169700 or G_PHVUL.008G013800 or G_PHVUL.007G062500 or G_PHVUL.001G128600 or G_PHVUL.002G303900 or G_PHVUL.007G236950 or G_PHVUL.004G176900 or G_PHVUL.011G014800 or G_PHVUL.003G210800 | -
ATP:carbamate phosphotransferase | ATP + ammonium + hydrogencarbonate <-> H+ + H2O + ADP + carbamoyl phosphate | cytosol | 2.7.2.2 | - | -
ATP pyrophosphohydrolase | H2O + ADP <-> H+ + phosphate + AMP | cytosol | 3.6.1.5 | G_PHVUL.001G099900 or G_PHVUL.001G100100 or G_PHVUL.002G084900 or G_PHVUL.002G120700 | -
Xanthosine-5'-phosphate:ammonia ligase (AMP-forming) | ATP + ammonium + XMP <-> 2 H+ + AMP + diphosphate + GMP | cytosol | - | G_PHVUL.002G290100 | -

Subsystem: Purine metabolism